Lysine metabolism in Pseudomonas aeruginosa MSH 10
Subsystem of AGORA2 Pseudomonas aeruginosa MSH 10, a genome-scale metabolic model of Pseudomonas aeruginosa MSH 10, version 2.01. It holds 25 reactions and 33 genes.
Reactions are grouped by the subsystem they have in other AGORA2 strains.

1. Delta1-piperideine-2-carboxylate reductase, EC 1.5.1.21
   L-pipecolic acid + NAD+ ⇌ 1-piperideine-2-carboxylate + H+ + NADH  (cytoplasm)
   Genes: L346_RS22770
   MetaNetX MNXR68120

2. Delta1-piperideine-2-carboxylate reductase, EC 1.5.1.21
   L-pipecolic acid + NADP+ ⇌ 1-piperideine-2-carboxylate + H+ + NADPH  (cytoplasm)
   Genes: L346_RS22770
   MetaNetX MNXR68119

3. 3-aminobutyryl-CoA ammonia-lyase, EC 4.3.1.14
   L-3-Aminobutyryl-CoA + H+ → crotonoyl-CoA(4-) + Ammonium  (cytoplasm)
   Genes: WP_003098735.1
   MetaNetX MNXR93777

4. Lysine biosynthesis AAA pathway 2/AcetylCoA to Lysine
   N2-Acetyl-L-aminoadipyl-delta-phosphate + NADPH → N2-Acetyl-L-aminoadipate semialdehyde + NADP+ + phosphate  (cytoplasm)
   Genes: L346_RS12545 or WP_003111187.1 or L346_RS11565 or WP_016263256.1
   MetaNetX MNXR22677

5. 5-Aminopentanamide amidohydrolase, EC 3.5.1.30
   5-Aminopentanamide + H2O → 5-Aminopentanoate + Ammonium  (cytoplasm)
   Genes: L346_RS10185 or L346_RS10185
   MetaNetX MNXR93751

6. 5-aminopentanoate:2-oxoglutarate aminotransferase, EC 2.6.1.48
   5-Aminopentanoate + 2-Oxoglutarate ⇌ L-glutamate + 5-Oxopentanoate  (cytoplasm)
   MetaNetX MNXR30727

7. succinyldiaminopimelate transaminase, EC 2.6.1.17
   2-Oxoglutarate + N-Succinyl-LL-2,6-diaminoheptanedioate ⇌ L-glutamate + N-Succinyl-2-L-amino-6-oxoheptanedioate  (cytoplasm)
   Genes: 1331059.3.3673_8.peg or 1331059.3.652_9.peg
   MetaNetX MNXR32377

8. glutarate-semialdehyde:NAD+ oxidoreductase, EC 1.2.1.20
   H2O + NAD+ + 5-Oxopentanoate ⇌ Glutarate + 2 H+ + NADH  (cytoplasm)
   Genes: L346_RS27595
   MetaNetX MNXR4009

9. glutaryl-CoA synthetase, EC 6.2.1.6
   ATP + CoA + Glutarate → ADP + glutaryl-CoA(5-) + phosphate  (cytoplasm)

10. N2-(D-1-carboxylethyl)-L-lysine:NADP+ oxidoreductase (L-lysine-forming)
   H2O + Lysopine + NADP+ ⇌ H+ + L-lysine + NADPH + Pyruvate  (cytoplasm)
   Genes: L346_RS26935 or WP_003084546.1

11. lysine decarboxylase, EC 4.1.1.18
   H+ + L-lysine → 1,5-Diaminopentane + CO2  (cytoplasm)
   Genes: WP_003095365.1 or L346_RS19635
   MetaNetX MNXR3346

12. Cadaverine aminotranferase
   1,5-Diaminopentane + 2-Oxoglutarate → L-glutamate + H2O + H+ + Piperideine  (cytoplasm)

13. Piperideine dehydrogenase, EC 1.5.1
   2 H2O + NAD+ + Piperideine → 5-Aminopentanoate + H+ + NADH  (cytoplasm)

14. L-lysine:oxygen 6-oxidoreductase (deaminating)
   H2O + L-lysine + O2 → L-allysine + Hydrogen peroxide + Ammonium  (cytoplasm)
   Genes: L346_RS22690 or WP_003117443.1

15. Lysine racemase
   L-lysine ⇌ D-lysine  (cytoplasm)
   Genes: L346_RS30825 or L346_RS13070 or L346_RS20365

16. 4-hydroxy-tetrahydrodipicolinate synthase
   L-Aspartate 4-semialdehyde + Pyruvate ⇌ 4-hydroxy-tetrahydrodipicolinate + H2O + H+  (cytoplasm)
   Genes: 1331059.3.3568.peg or 1331059.3.4354.peg or 1331059.3.94.peg

17. 4-hydroxy-tetrahydrodipicolinate reductase
   4-hydroxy-tetrahydrodipicolinate + H+ + NADH ⇌ H2O + NAD+ + 2,3,4,5-Tetrahydrodipicolinate  (cytoplasm)
   Genes: 1331059.3.5442.peg

18. tetrahydrodipicolinate succinylase, EC 2.3.1.117
   H2O + Succinyl-CoA + 2,3,4,5-Tetrahydrodipicolinate → CoA + N-Succinyl-2-L-amino-6-oxoheptanedioate  (cytoplasm)
   Genes: 1331059.3.645.peg
   MetaNetX MNXR5036

19. N-acetyl-L,L-diaminopimelate deacetylase, EC 3.5.1.47
   H2O + N6-Acetyl-LL-2,6-diaminoheptanedioate ⇌ LL-2,6-Diaminoheptanedioate + Acetate  (cytoplasm)
   Genes: 1331059.3.4885_17.peg
   MetaNetX MNXR6536

20. diaminopimelate epimerase, EC 5.1.1.7
   LL-2,6-Diaminoheptanedioate ⇌ meso-2,6-Diaminoheptanedioate  (cytoplasm)
   Genes: WP_003098223.1 or L346_RS30370
   MetaNetX MNXR1432

21. diaminopimelate decarboxylase, EC 4.1.1.20
   meso-2,6-Diaminoheptanedioate + H+ → CO2 + L-lysine  (cytoplasm)
   Genes: 1331059.3.1708_22.peg or 1331059.3.5582_21.peg or 1331059.3.5809_22.peg
   MetaNetX MNXR1430

22. HMR 6975, EC 2.1.1.43
   S-Adenosyl-L-methionine + Peptidyl-L-lysine → Protein N6-Methyl-L-Lysine + S-Adenosyl-L-homocysteine  (cytoplasm)
   Genes: L346_RS12310
   Rhea 51739; KEGG R03875

23. S-Adenosyl-L-Methionine:Cytochrome-C-L-Lysine N6-Methyltransferase, EC 2.1.1.43
   Protein N6-Methyl-L-Lysine + S-Adenosyl-L-methionine → Protein N6,N6-dimethyl-L-lysine + S-Adenosyl-L-homocysteine  (cytoplasm)
   Genes: L346_RS12310
   Rhea 54199; KEGG R04866

24. L-pipecolate oxidase (1.5.3.7)
   L-pipecolic acid + O2 → Hydrogen peroxide + H+ + 1-piperideine-6-carboxylate  (cytoplasm)
   Genes: L346_RS23870
   MetaNetX MNXR3261

25. succinyl-diaminopimelate desuccinylase, EC 3.5.1.18
   H2O + N-Succinyl-LL-2,6-diaminoheptanedioate → LL-2,6-Diaminoheptanedioate + Succinate  (cytoplasm)
   Genes: 1331059.3.3406.peg
   MetaNetX MNXR4792

Genes: L346_RS22770, WP_003098735.1, 1331059.3.5442.peg, 1331059.3.3568.peg, 1331059.3.4354.peg, 1331059.3.94.peg, L346_RS12545, WP_003111187.1, L346_RS11565, WP_016263256.1, L346_RS10185, L346_RS26935, WP_003084546.1, 1331059.3.4885_17.peg, 1331059.3.1708_22.peg, 1331059.3.5582_21.peg, 1331059.3.5809_22.peg, WP_003098223.1, L346_RS30370, L346_RS12310, L346_RS23870, WP_003095365.1, L346_RS19635, L346_RS22690, WP_003117443.1, L346_RS30825, L346_RS13070, L346_RS20365, L346_RS27595, 1331059.3.3406.peg, 1331059.3.3673_8.peg, 1331059.3.652_9.peg, 1331059.3.645.peg